Nitrogen metabolism in Streptococcus sp. 1643
Subsystem of 2576376.3 (emmamglass/PATHGENN), a genome-scale metabolic model of Streptococcus sp. 1643. It holds 3 reactions and 6 genes.
The model file names no subsystems; reactions are grouped by the subsystem or pathway that their identifiers have in BiGG, VMH, KEGG or MetaCyc, so a group may be only a fragment of its pathway.
Gene identifiers with a prefix, such as sor:SOR_1285, appear to be sequence matches in KEGG and can belong to other species.

- Carbamate + ATP <=> ADP + Carbamoylphosphate in the cytosol. ATP:carbamate phosphotransferase (EC 2.7.2.2), encoded by haxi:HAALTHF_04080n or sor:SOR_1285 or bvo:Pan97_50750 or sor:SOR_1286.
- Ethylnitronate + O2 + H+ + FMNH2 <=> H2O + FMN + Acetaldehyde + Nitrite in the cytosol. ethylnitronate:oxygen 2-oxidoreductase (nitrite-forming) (EC 1.13.12.16), encoded by amij:EQM06_11510.
- Nitrite + 3 NADH + 4 H+ => NH4OH + H2O + 3 NAD in the cytosol. ammonium-hydroxide:NADP+ oxidoreductase (EC 1.7.1.4), encoded by hth:HTH_1116.